One subsystem of AGORA2 Escherichia coli M718, a genome-scale metabolic model of Escherichia coli M718, version 2.01: 17 reactions and 20 genes.

1. ATP phosphoribosyltransferase, EC 2.4.2.17
   ATP + 5-Phospho-alpha-D-ribose 1-diphosphate -> Diphosphate + 1-(5-Phosphoribosyl)-ATP  (cytosol)
   Genes: 656419.3.2768_1.peg
   MetaNetX MNXR68424

2. phosphoribosyl-ATP pyrophosphatase, EC 3.6.1.31
   H2O + 1-(5-Phosphoribosyl)-ATP -> H+ + Diphosphate + 1-(5-Phosphoribosyl)-AMP  (cytosol)
   Genes: 656419.3.2775_5_4.peg
   MetaNetX MNXR4426

3. phosphoribosyl-AMP cyclohydrolase, EC 3.5.4.19
   H2O + 1-(5-Phosphoribosyl)-AMP -> 1-(5-Phosphoribosyl)-5-[(5-phosphoribosylamino)methylideneamino]imidazole-4-carboxamide  (cytosol)
   Genes: 656419.3.2775_5_4.peg
   MetaNetX MNXR4424

4. 1-(5-phosphoribosyl)-5-[(5-phosphoribosylamino)methylideneamino)imidazole-4-carboxamide isomerase, EC 5.3.1.16
   1-(5-Phosphoribosyl)-5-[(5-phosphoribosylamino)methylideneamino]imidazole-4-carboxamide <-> 5-[(5-phospho-1-deoxyribulos-1-ylamino)methylideneamino]-1-(5-phosphoribosyl)imidazole-4-carboxamide  (cytosol)
   Genes: 656419.3.2773_6.peg
   MetaNetX MNXR4439

5. Imidazole-glycerol-3-phosphate synthase, EC 2.4.2.-
   L-glutamine + 5-[(5-phospho-1-deoxyribulos-1-ylamino)methylideneamino]-1-(5-phosphoribosyl)imidazole-4-carboxamide -> 5-Amino-1-(5-Phospho-D-ribosyl)imidazole-4-carboxamide + D-erythro-1-(Imidazol-4-yl)glycerol 3-phosphate + L-glutamate + H+  (cytosol)
   Genes: 656419.3.2772_7.peg
   MetaNetX MNXR31741

6. imidazoleglycerol-phosphate dehydratase, EC 4.2.1.19
   D-erythro-1-(Imidazol-4-yl)glycerol 3-phosphate -> H2O + 3-(Imidazol-4-yl)-2-oxopropyl phosphate  (cytosol)
   Genes: 656419.3.2771_11_8.peg
   MetaNetX MNXR3090

7. Histidinol-phosphate aminotransferase (EC 2.6.1.9)
   2-Oxoglutarate + L-Histidinol phosphate <-> L-glutamate + 3-(Imidazol-4-yl)-2-oxopropyl phosphate  (cytosol)
   Genes: 656419.3.2770_9.peg
   MetaNetX MNXR31722

8. formimidoylglutamase, EC 3.5.3.8
   N-Formimidoyl-L-glutamate + H2O + H+ -> Formamide + L-glutamate  (cytosol)
   Genes: ECJG_RS02070
   MetaNetX MNXR33152

9. histidinol-phosphatase, EC 3.1.3.15
   H2O + L-Histidinol phosphate -> L-Histidinol + phosphate  (cytosol)
   Genes: 656419.3.2771_11_8.peg
   MetaNetX MNXR2969

10. histidinol dehydrogenase, EC 1.1.1.23
   H2O + L-Histidinol + 2 NAD+ -> 3 H+ + L-histidine + 2 NADH  (cytosol)
   Genes: 656419.3.2769_15.peg
   MetaNetX MNXR2968

11. Histidase, EC 4.3.1.3
   L-histidine -> Ammonium + Urocanate  (cytosol)
   Genes: ECJG_RS27840 or WP_001301840.1
   MetaNetX MNXR83116

12. Histidine Decarboxylase, EC 4.1.1.22, 4.1.1.28
   H+ + L-histidine -> CO2 + Histamine  (cytosol)
   Genes: ECJG_RS02330 or WP_001005577.1
   Rhea 20843; KEGG R01167; MetaNetX MNXR100581

13. L-histidinol:NAD+ oxidoreductase
   L-Histidinol + NAD+ <-> H+ + L-Histidinal + NADH  (cytosol)
   Genes: (ECJG_RS12410 or WP_001614652.1) or (ECJG_RS12410 or WP_001614652.1)
   MetaNetX MNXR58251

14. L-histidinal:NAD+ oxidoreductase
   H2O + L-Histidinal + NAD+ -> 2 H+ + L-histidine + NADH  (cytosol)
   Genes: (ECJG_RS12410 or WP_001614652.1) or (WP_001614652.1 or ECJG_RS12410)
   MetaNetX MNXR59227

15. Imidazole Acetaldeyde Dehydrogenase, EC 1.2.1.3
   H2O + imidazole-4-acetaldehyde + NAD+ -> 2 H+ + imidazol-4-ylacetate + NADH  (cytosol)
   Genes: WP_001075690.1 or WP_000153502.1 or WP_000115950.1 or WP_001614076.1
   Rhea 31062; KEGG R04065; MetaNetX MNXR95745

16. iad[c] amidohydrolase, EC 3.5.1.4
   H2O + Indole-3-acetamide -> indole-3-acetate + Ammonium  (cytosol)
   Genes: ECJG_RS22475
   MetaNetX MNXR81679

17. N-Formyl-L-aspartate amidohydrolase
   H2O + N-Formyl-L-aspartate <-> L-aspartate + Formate  (cytosol)
   Genes: ECJG_RS13600

Genes: 656419.3.2768_1.peg, ECJG_RS02070, ECJG_RS27840, WP_001301840.1, ECJG_RS02330, WP_001005577.1, 656419.3.2769_15.peg, ECJG_RS12410, WP_001614652.1, 656419.3.2771_11_8.peg, 656419.3.2770_9.peg, 656419.3.2772_7.peg, WP_001075690.1, WP_000153502.1, WP_000115950.1, WP_001614076.1, ECJG_RS22475, ECJG_RS13600, 656419.3.2775_5_4.peg, 656419.3.2773_6.peg

Subsystem: Histidine metabolism